Lysine biosynthesis in Saccharomyces cerevisiae S288C
Subsystem of ec3HP (hongzhonglu/Unified_Yeast_GEMs_Database), a genome-scale metabolic model of Saccharomyces cerevisiae S288C. It holds 19 reactions and 13 genes.
The model file names no subsystems; reactions are grouped by the subsystem or pathway that their identifiers have in BiGG, VMH, KEGG or MetaCyc, so a group may be only a fragment of its pathway.

reaction | equation | compartment | EC | gene rule | PMID
aspartate kinase (No1) | ATP + L-aspartate + 1.22369e-06 prot_P10869 → 4-phospho-L-aspartate + ADP | cytoplasm | - | HOM3 [YER052C] | -
aspartate-semialdehyde dehydrogenase (No1) | 4-phospho-L-aspartate + H+ + NADPH + 1.46353e-06 prot_P13663 → L-aspartate 4-semialdehyde + NADP(+) + phosphate | cytoplasm | - | HOM2 [YDR158W] | -
homoserine dehydrogenase (NADH) (No1) | H+ + L-aspartate 4-semialdehyde + NADH + 1.23019e-05 prot_P31116 → L-homoserine + NAD | cytoplasm | - | HOM6 [YJR139C] | -
homoserine dehydrogenase (NADP) (No1) | H+ + L-aspartate 4-semialdehyde + NADPH + 1.23019e-05 prot_P31116 → L-homoserine + NADP(+) | cytoplasm | - | HOM6 [YJR139C] | -
homoisocitrate dehydrogenase (No1) | homoisocitrate [mitochondrion] + NAD [mitochondrion] + 1.63399e-05 prot_P40495 [cytoplasm] → 2-oxoadipic acid [mitochondrion] + carbon dioxide [mitochondrion] + H+ [mitochondrion] + NADH [mitochondrion] | several | - | LYS12 [YIL094C] | -
L-aminoadipate-semialdehyde dehydrogenase (NADPH) (No1) | ATP + H+ + L-2-aminoadipate + NADPH + 6.66134e-06 prot_P07702 + 6.66134e-06 prot_P50113 → AMP + diphosphate + L-allysine + NADP(+) | cytoplasm | - | LYS2 [YBR115C] and LYS5 [YGL154C] | -
saccharopine dehydrogenase (NADP, L-glutamate forming) (No1) | H+ + L-allysine + L-glutamate + NADPH + 8.47478e-07 prot_P38999 → H2O + L-saccharopine + NADP(+) | cytoplasm | - | LYS9 [YNR050C] | -
saccharopine dehydrogenase (NAD, L-lysine forming) (No1) | H2O + L-saccharopine + NAD + 1.47754e-05 prot_P38998 → 2-oxoglutarate + H+ + L-lysine + NADH | cytoplasm | - | LYS1 [YIR034C] | -
phenylalanine transaminase (No1) | 2-oxoglutarate + L-phenylalanine + 2.31481e-07 prot_P53090 → keto-phenylpyruvate + L-glutamate | cytoplasm | - | ARO8 [YGL202W] | -
phenylalanine transaminase (reversible) (No1) | keto-phenylpyruvate + L-glutamate + 2.31481e-07 prot_P53090 → 2-oxoglutarate + L-phenylalanine | cytoplasm | - | ARO8 [YGL202W] | -
tryptophan transaminase (No1) | 2-oxoglutarate + L-tryptophan + 7.93651e-07 prot_P53090 → indole-3-pyruvate + L-glutamate | cytoplasm | - | ARO8 [YGL202W] | -
2-aminoadipate transaminase (arm) | 2-oxoadipic acid + L-glutamate → pmet_r_0018 | cytoplasm | - | YER152C or ARO8 [YGL202W] or BNA3 [YJL060W] | -
tyrosine transaminase (No1) | 3-(4-hydroxyphenyl)pyruvate + L-glutamate + 2.31481e-07 prot_P53090 → 2-oxoglutarate + L-tyrosine | cytoplasm | - | ARO8 [YGL202W] | -
2-aminoadipate transaminase (reversible) (arm) | 2-oxoglutarate + L-2-aminoadipate → pmet_r_0018_REV | cytoplasm | - | YER152C or ARO8 [YGL202W] or BNA3 [YJL060W] | -
tyrosine transaminase (reversible) (No1) | 2-oxoglutarate + L-tyrosine + 5.55556e-07 prot_P53090 → 3-(4-hydroxyphenyl)pyruvate + L-glutamate | cytoplasm | - | ARO8 [YGL202W] | -
homoacontinate hydratase (reversible) (arm) | homoisocitrate → pmet_r_0542_REV | mitochondrion | - | ACO2 [YJL200C] or LYS4 [YDR234W] | -
2-methylcitrate dehydratase (No1) | homocitrate [mitochondrion] + 0.000111111 prot_P49367 [cytoplasm] → but-1-ene-1,2,4-tricarboxylic acid [mitochondrion] + H2O [mitochondrion] | several | - | LYS4 [YDR234W] | -
homoacontinate hydratase (arm) | but-1-ene-1,2,4-tricarboxylic acid + H2O → pmet_r_0542 | mitochondrion | - | ACO2 [YJL200C] or LYS4 [YDR234W] | -
2-methylcitrate dehydratase (reversible) (No1) | but-1-ene-1,2,4-tricarboxylic acid [mitochondrion] + H2O [mitochondrion] + 0.000111111 prot_P49367 [cytoplasm] → homocitrate [mitochondrion] | several | - | LYS4 [YDR234W] | -

Genes: YER152C, ARO8, BNA3, LYS4, HOM3, HOM2, ACO2, LYS12, HOM6, LYS2, LYS5, LYS1, LYS9